Monobactam biosynthesis - Bacillus sp. WR11
KEGG pathway bawr00261
Organism: Bacillus sp. WR11 (Prokaryotes > Bacteria > Bacilli > Bacillus)
Projected from a reference pathway through KEGG orthologs, so not all of it need apply to this organism.
Only part of this genome's gene assignments is listed here.
Class: Metabolism > Biosynthesis of other secondary metabolites

[Reactions]
- Sulfate => Adenylyl sulfate. ATP + Sulfate <=> Diphosphate + Adenylyl sulfate (R00529, EC 2.7.7.4). Catalysed by sulfate adenylyltransferase: sat (D9C22_05830), sat (D9C22_08350).

[Other genes on the map]
- asd (D9C22_08960): aspartate-semialdehyde dehydrogenase [K00133; EC 1.2.1.11]
